AGORA2 Streptococcus agalactiae CCUG 44074: Tetrahydrobiopterin metabolism
Organism: Streptococcus agalactiae CCUG 44074
4 reactions and 4 genes.

1. GTP Cyclohydrolase I, EC 3.5.4.16
   GTP + H2O -> 7,8-dihydroneopterin 3-triphosphate(4-) + Formate + H+  (cytosol)
   Genes: 1105262.3.527_1.peg

2. Tetrahydrobiopterin-4A-Carbinolamine Dehydratase
   4a-hydroxytetrahydrobiopterin -> 6,7-dihydrobiopterin + H2O  (cytosol)
   Genes: WP_000403403.1

3. 6, 7-Dihydropteridine Reductase, EC 1.5.1.34
   6,7-dihydrobiopterin + H+ + NADH -> NAD+ + 5,6,7,8-tetrahydrobiopterin  (cytosol)
   Genes: SAG0069_RS113715 or SAG0069_RS113465

4. NADPH:6, 7-Dihydropteridine Oxidoreductase Ec:1.5.1.34
   6,7-dihydrobiopterin + H+ + NADPH -> NADP+ + 5,6,7,8-tetrahydrobiopterin  (cytosol)
   Genes: SAG0069_RS113715 or SAG0069_RS113465

Genes: SAG0069_RS113715, SAG0069_RS113465, 1105262.3.527_1.peg, WP_000403403.1